One subsystem of AGORA2 Actinobacillus pleuropneumoniae serovar 2 str 4226, a genome-scale metabolic model of Actinobacillus pleuropneumoniae serovar 2 str 4226, version 2.01: 30 reactions and 28 genes.

1. 3-deoxy-D-manno-octulosonic-acid 8-phosphate synthease, reversible, EC 2.5.1.55
   D-Arabinose 5-phosphate + H2O + Phosphoenolpyruvate <=> 3-Deoxy-D-manno-octulosonate 8-phosphate + phosphate  (cytosol)
   Genes: APP2_RS00705
   MetaNetX MNXR3176

2. 3-deoxy-manno-octulosonate-8-phosphatase, EC 3.1.3.45
   H2O + 3-Deoxy-D-manno-octulosonate 8-phosphate => 3-Deoxy-D-manno-2-octulosonate + phosphate  (cytosol)
   Genes: APP2_RS00980 or WP_005600003.1
   MetaNetX MNXR3175

3. 3-deoxy-manno-octulosonate cytidylyltransferase, EC 2.7.7.38
   CTP + 3-Deoxy-D-manno-2-octulosonate => CMP-3-deoxy-D-manno-octulosonate + Diphosphate  (cytosol)
   Genes: (WP_005618701.1 or APP2_RS01185) or (DRF63_RS02210 or APP2_RS05035)
   MetaNetX MNXR69298

4. 3-deoxy-D-manno-octulosonic acid transferase, EC 2.4.99.13
   CMP-3-deoxy-D-manno-octulosonate + KDO-lipid IV(A) <=> CMP + H+ + KDO(2)-lipid IV(A)  (cytosol)
   MetaNetX MNXR3620

5. Endotoxin Synthesis (lauroyl transferase), EC 2.3.1.-
   Dodecanoyl-ACP (n-C12:0ACP) + KDO(2)-lipid IV(A) => acyl carrier protein + KDO(2)-lipid IV(A) with laurate  (cytosol)
   Genes: APP2_RS01625 or APP2_RS06340 or WP_005601230.1
   MetaNetX MNXR37169

6. Endotoxin Synthesis (myristoyl transferase), EC 2.3.1.-
   KDO(2)-lipid IV(A) with laurate + Myristoyl-ACP (n-C14:0ACP) => acyl carrier protein + KDO(2)-lipid (A)  (cytosol)
   Genes: WP_005618746.1
   MetaNetX MNXR26675

7. heptosyltransferase I (LPS core synthesis), EC 2.4.1.-
   ADP-L-glycero-D-manno-heptose + KDO(2)-lipid (A) => ADP + H+ + heptosyl-kdo2-lipidA  (cytosol)
   Genes: APP2_RS11075
   MetaNetX MNXR2941

8. heptosyltransferase II (LPS core synthesis), EC 2.4.1.-
   ADP-L-glycero-D-manno-heptose + heptosyl-kdo2-lipidA => ADP + H+ + heptosyl-heptosyl-kdo2-lipidA  (cytosol)
   Genes: APP2_RS01695 or APP2_RS05075 or APP2_RS11070
   MetaNetX MNXR2942

9. LPS heptose kinase I (LPS core synthesis), EC 2.7.1.166
   ATP + heptosyl-heptosyl-kdo2-lipidA => ADP + H+ + phospho-heptosyl-heptosyl-kdo2-lipidA  (cytosol)
   MetaNetX MNXR69227

10. heptosyltransferase III (LPS core synthesis), EC 2.4.1.-
   ADP-L-glycero-D-manno-heptose + phospho-heptosyl-heptosyl-kdo2-lipidA => ADP + H+ + heptosyl-phospho-heptosyl-heptosyl-kdo2-lipidA  (cytosol)
   MetaNetX MNXR83108

11. LPS heptose kinase II (LPS core synthesis), EC 2.7.1.167
   ATP + heptosyl-phospho-heptosyl-heptosyl-kdo2-lipidA => ADP + H+ + phospho-heptosyl-phospho-heptosyl-heptosyl-kdo2-lipidA  (cytosol)
   MetaNetX MNXR69228

12. 3-deoxy-D-manno-octulosonic acid transferase III (LPS core biosynthesis), EC 2.4.99.12
   CMP-3-deoxy-D-manno-octulosonate + phospho-heptosyl-phospho-heptosyl-heptosyl-kdo2-lipidA => CMP + H+ + kdo-phospho-heptosyl-phospho-heptosyl-heptosyl-kdo2-lipidA  (cytosol)
   MetaNetX MNXR69478

13. rhamnosyltransferase I (LPS core biosynthesis), EC 2.4.1.-
   dTDP-L-rhamnose + kdo-phospho-heptosyl-phospho-heptosyl-heptosyl-kdo2-lipidA => dTDP + H+ + inner core oligosaccharide lipid A (E coli)  (cytosol)
   MetaNetX MNXR94267

14. glucosyltransferase I (LPS core synthesis), EC 2.4.1.-
   inner core oligosaccharide lipid A (E coli) + UDPglucose => glucosyl-inner core oligosaccharide lipid A + H+ + UDP  (cytosol)
   MetaNetX MNXR94192

15. galactosyltransferase I (LPS core synthesis), EC 2.4.1.-
   glucosyl-inner core oligosaccharide lipid A + UDPglucose => galactosyl-glucosyl-inner core oligosaccharide lipid A + H+ + UDP  (cytosol)
   MetaNetX MNXR69104

16. glucosyltransferase II (LPS core synthesis), EC 2.4.1.-
   galactosyl-glucosyl-inner core oligosaccharide lipid A + UDPglucose => glucosyl-galactosyl-glucosyl-inner core oligosaccharide lipid A + H+ + UDP  (cytosol)
   MetaNetX MNXR69158

17. glucosyltransferase III (LPS core synthesis), EC 2.4.1.-
   glucosyl-galactosyl-glucosyl-inner core oligosaccharide lipid A + UDPglucose => glucosyl-glucosyl-galactosyl-glucosyl-inner core oligosaccharide lipid A + H+ + UDP  (cytosol)
   MetaNetX MNXR69159

18. heptosyltransferase IV (LPS core synthesis), EC 2.4.1.56
   ADP-L-glycero-D-manno-heptose + glucosyl-glucosyl-galactosyl-glucosyl-inner core oligosaccharide lipid A => ADP + core oligosaccharide lipid A + H+  (cytosol)
   MetaNetX MNXR83109

19. 3-deoxy-D-manno-octulosonic acid transferase, EC 2.4.99.12
   CMP-3-deoxy-D-manno-octulosonate + 2,3,23-Tetrakis(beta-hydroxymyristoyl)-D-glucosaminyl-1,6-beta-D-glucosamine 1,4-bisphosphate => CMP + H+ + KDO-lipid IV(A)  (cytosol)
   MetaNetX MNXR3619

20. sedoheptulose 7-phosphate isomerase (reversible), EC 5.3.1.-
   Sedoheptulose 7-phosphate <=> D-Glycero-D-manno-heptose 7-phosphate  (cytosol)
   MetaNetX MNXR19002

21. D-glycero-D-manno-heptose 7-phosphate kinase, EC 2.7.1.167, 2.7.7.70
   ATP + D-Glycero-D-manno-heptose 7-phosphate => ADP + D-Glycero-D-manno-heptose 1,7-bisphosphate + H+  (cytosol)
   MetaNetX MNXR58824

22. D-glycero-D-manno-heptose 1,7-bisphosphate phosphatase, EC 3.1.3.82, 3.1.3.83
   D-Glycero-D-manno-heptose 1,7-bisphosphate + H2O => D-Glycero-D-manno-heptose 1-phosphate + phosphate  (cytosol)
   Genes: APP2_RS06060
   MetaNetX MNXR2786

23. D-glycero-D-manno-hepose 1-phosphate adenyltransferase, EC 2.7.1.167, 2.7.7.70
   ATP + D-Glycero-D-manno-heptose 1-phosphate + H+ => ADP-D-glycero-D-manno-heptose + Diphosphate  (cytosol)
   MetaNetX MNXR74523

24. ADP-D-glycero-D-manno-heptose epimerase, EC 5.1.3.20
   ADP-D-glycero-D-manno-heptose => ADP-L-glycero-D-manno-heptose  (cytosol)
   Genes: APP2_RS07490
   MetaNetX MNXR74422

25. dTDP-4-dehydrorhamnose reductase, reversible, EC 1.1.1.133
   dTDP-4-dehydro-6-deoxy-L-mannose(2-) + H+ + NADPH <=> dTDP-L-rhamnose + NADP+  (cytosol)
   Genes: APP2_RS04145 or APP2_RS04145
   MetaNetX MNXR69950

26. UDP-3-O-acetylglucosamine deacetylase, EC 3.5.1.108
   H2O + UDP-3-O-(3-hydroxytetradecanoyl)-N-acetylglucosamine => Acetate + UDP-3-O-(3-hydroxytetradecanoyl)-D-glucosamine  (cytosol)
   Genes: APP2_RS00845 or WP_005603044.1
   MetaNetX MNXR56025

27. UDP-3-O-(3-hydroxymyristoyl)glucosamine acyltransferase, EC 2.3.1.191
   (R)-3-Hydroxytetradecanoyl-[acyl-carrier protein] + UDP-3-O-(3-hydroxytetradecanoyl)-D-glucosamine => acyl carrier protein + H+ + UDP-2,3-bis(3-hydroxytetradecanoyl)glucosamine  (cytosol)
   Genes: APP2_RS05015
   MetaNetX MNXR38093

28. Lipid A disaccaride synthase, EC 2.4.1.182
   2,3-Bis(3-hydroxytetradecanoyl)-beta-D-glucosaminyl 1-phosphate + UDP-2,3-bis(3-hydroxytetradecanoyl)glucosamine => H+ + Lipid A Disaccharide + UDP  (cytosol)
   Genes: WP_043993208.1 or APP2_RS00760
   MetaNetX MNXR55674

29. Tetraacyldisaccharide 4kinase, EC 2.7.1.130
   ATP + Lipid A Disaccharide => ADP + H+ + 2,3,23-Tetrakis(beta-hydroxymyristoyl)-D-glucosaminyl-1,6-beta-D-glucosamine 1,4-bisphosphate  (cytosol)
   Genes: WP_005601819.1 or APP2_RS02135 or DRF63_RS06955
   MetaNetX MNXR5010

30. UDP-sugar hydrolase, EC 3.6.1.45
   H2O + UDP-2,3-bis(3-hydroxytetradecanoyl)glucosamine => 2 H+ + 2,3-Bis(3-hydroxytetradecanoyl)-beta-D-glucosaminyl 1-phosphate + UMP  (cytosol)
   Genes: WP_005602660.1 or APP2_RS08095
   MetaNetX MNXR5314

Subsystem: Lipopolysaccharide biosynthesis